Path2Models BMID000000140261: Polyketide sugar unit biosynthesis
Organism: Syntrophomonas wolfei subsp. wolfei (strain DSM 2245B / Goettingen)
1 reaction and 1 gene.
The model assigns no subsystems; reactions are grouped by the KEGG pathway of their KEGG reaction, so a group may be only a fragment of its pathway. Arrows are two-way because the pipeline did not curate directions.

1. dTDP-6-deoxy-L-talose:NADP+ 4-oxidoreductase, EC 1.1.1.133, 1.1.1.134
   H(+) + dTDP-4-dehydro-6-deoxy-L-mannose(2-) + NADPH ⇌ NADP(+) + dTDP-6-deoxy-beta-L-mannose  (intracellular)
   Genes: Swol_0727